UDP-N-acetyl-D-glucosamine biosynthesis I in an organism or community that the file does not name
Subsystem of YL27 (AGStecher/OMM12-Resource), a genome-scale metabolic model of an organism or community that the file does not name. It holds 6 reactions and 2 genes.

reaction | equation | compartment | EC | gene rule | PMID
rxn00558_c0: D-glucose-6-phosphate aldose-ketose-isomerase | D-glucose-6-phosphate <-> D-fructose-6-phosphate | cytosol | 5.3.1.9 | QQR08260_1 | -
rxn00555_c0: L-glutamine:D-fructose-6-phosphate isomerase (deaminating) | L-Glutamine + D-fructose-6-phosphate <-> L-Glutamate + D-Glucosamine phosphate | cytosol | 2.6.1.16, 5.3.1.19 | QQR08197_1 | -
rxn15064_c0: L-glutamine:D-fructose-6-phosphate isomerase (deaminating) | L-Glutamine + 6-O-phosphonato-beta-D-fructofuranose <-> L-Glutamate + D-Glucosamine phosphate | cytosol | 2.6.1.16, 5.3.1.19 | QQR08197_1 | -
rxn02380_c0: beta-D-Glucose 6-phosphate ketol-isomerase | beta-D-Glucose 6-phosphate <-> D-fructose-6-phosphate | cytosol | 5.3.1.9 | QQR08260_1 | -
rxn01977_c0: alpha-D-Glucose 6-phosphate ketol-isomerase | D-glucose-6-phosphate <-> beta-D-Glucose 6-phosphate | cytosol | 5.3.1.9 | QQR08260_1 | -
rxn15364_c0: alpha-D-Glucose 6-phosphate ketol-isomerase | 6-O-phosphonato-alpha-D-glucopyranose <-> 6-O-phosphonato-beta-D-fructofuranose | cytosol | 5.3.1.9 | QQR08260_1 | -